One subsystem of The Consensus Genome-Scale Metabolic Model of Yeast (hongzhonglu/yeast_GEM_multi_omics_analysis), a genome-scale metabolic model of Saccharomyces cerevisiae S288C: 22 reactions and 12 genes.

1. 2-oxo-4-methyl-3-carboxypentanoate decarboxylation, EC 2.6.1.42
   (2S)-2-isopropyl-3-oxosuccinate + H+ → 4-methyl-2-oxopentanoate + CO2  (mitochondrion)
   Genes: BAT1 [YHR208W]

2. leucine transaminase, EC 2.6.1.42
   2-oxoglutarate + L-leucine ⇌ 4-methyl-2-oxopentanoate + L-glutamate  (mitochondrion)
   Genes: BAT1 [YHR208W]

3. isoleucine transaminase, EC 2.6.1.42
   2-oxoglutarate + L-isoleucine ⇌ (S)-3-methyl-2-oxopentanoate + L-glutamate  (mitochondrion)
   Genes: BAT1 [YHR208W]

4. valine transaminase, mitochondiral, EC 2.6.1.42
   2-oxoglutarate + L-valine ⇌ 3-methyl-2-oxobutanoate + L-glutamate  (mitochondrion)
   Genes: BAT1 [YHR208W]

5. 2-isopropylmalate synthase, EC 2.3.3.13
   3-methyl-2-oxobutanoate + acetyl-CoA + H2O → 2-isopropylmalate + CoA + H+  (mitochondrion)
   Genes: LEU4 [YNL104C]

6. 3-isopropylmalate dehydratase, EC 4.2.1.33
   (2R,3S)-3-isopropylmalate ⇌ 2-isopropylmaleic acid + H2O  (cytoplasm)
   Genes: LEU1 [YGL009C]

7. 2-isopropylmalate hydratase, EC 4.2.1.33
   2-isopropylmaleic acid + H2O ⇌ 2-isopropylmalate  (cytoplasm)
   Genes: LEU1 [YGL009C]

8. 3-isopropylmalate dehydrogenase, EC 1.1.1.85
   (2R,3S)-3-isopropylmalate + NAD → (2S)-2-isopropyl-3-oxosuccinate + H+ + NADH  (cytoplasm)
   Genes: LEU2 [YCL018W]

9. 2-oxo-4-methyl-3-carboxypentanoate decarboxylation, EC 2.6.1.42
   (2S)-2-isopropyl-3-oxosuccinate + H+ → 4-methyl-2-oxopentanoate + CO2  (cytoplasm)
   Genes: BAT2 [YJR148W]

10. leucine transaminase, EC 2.6.1.42
   2-oxoglutarate + L-leucine ⇌ 4-methyl-2-oxopentanoate + L-glutamate  (cytoplasm)
   Genes: BAT2 [YJR148W]

11. isoleucine transaminase, EC 2.6.1.42
   2-oxoglutarate + L-isoleucine ⇌ (S)-3-methyl-2-oxopentanoate + L-glutamate  (cytoplasm)
   Genes: BAT2 [YJR148W]

12. valine transaminase, EC 2.6.1.42
   2-oxoglutarate + L-valine ⇌ 3-methyl-2-oxobutanoate + L-glutamate  (cytoplasm)
   Genes: BAT2 [YJR148W]

13. 2-isopropylmalate synthase, EC 2.3.3.13
   3-methyl-2-oxobutanoate + acetyl-CoA + H2O → 2-isopropylmalate + CoA + H+  (cytoplasm)
   Genes: LEU4 [YNL104C] or LEU9 [YOR108W]

14. acetolactate synthase, EC 2.2.1.6
   H+ + 2 pyruvate → 2-acetyllactic acid + CO2  (mitochondrion)
   Genes: (ILV6 [YCL009C] and ILV2 [YMR108W]) or ILV2 [YMR108W]

15. acetohydroxy acid isomeroreductase, EC 1.1.1.86
   2-acetyllactic acid + H+ + NADPH → (R)-2,3-dihydroxy-3-methylbutanoate + NADP(+)  (mitochondrion)
   Genes: ILV5 [YLR355C]

16. dihydroxy-acid dehydratase (2,3-dihydroxy-3-methylbutanoate), EC 4.2.1.9
   (R)-2,3-dihydroxy-3-methylbutanoate → 3-methyl-2-oxobutanoate + H2O  (mitochondrion)
   Genes: ILV3 [YJR016C]

17. L-serine deaminase, EC 4.3.1.17, 4.3.1.19
   L-serine → ammonium + pyruvate  (cytoplasm)
   Genes: CHA1 [YCL064C]

18. L-threonine deaminase, EC 4.3.1.17, 4.3.1.19
   L-threonine → 2-oxobutanoate + ammonium  (cytoplasm)
   Genes: CHA1 [YCL064C]

19. L-threonine deaminase, EC 4.3.1.19
   L-threonine → 2-oxobutanoate + ammonium  (mitochondrion)
   Genes: ILV1 [YER086W]

20. 2-aceto-2-hydroxybutanoate synthase, EC 2.2.1.6
   2-oxobutanoate + H+ + pyruvate → (S)-2-acetyl-2-hydroxybutanoate + CO2  (mitochondrion)
   Genes: (ILV6 [YCL009C] and ILV2 [YMR108W]) or ILV2 [YMR108W]

21. ketol-acid reductoisomerase (2-aceto-2-hydroxybutanoate), EC 1.1.1.86
   (S)-2-acetyl-2-hydroxybutanoate + H+ + NADPH → (2R,3R)-2,3-dihydroxy-3-methylpentanoate + NADP(+)  (mitochondrion)
   Genes: ILV5 [YLR355C]

22. dihydroxy-acid dehydratase (2,3-dihydroxy-3-methylpentanoate), EC 4.2.1.9
   (2R,3R)-2,3-dihydroxy-3-methylpentanoate → (S)-3-methyl-2-oxopentanoate + H2O  (mitochondrion)
   Genes: ILV3 [YJR016C]

Subsystem: Valine, leucine and isoleucine biosynthesis